Path2Models BMID000000142799: Tryptophan metabolism
Organism: Lactobacillus buchneri CD034
3 reactions and 6 genes.
The model assigns no subsystems; reactions are grouped by the KEGG pathway of their KEGG reaction, so a group may be only a fragment of its pathway. Arrows are two-way because the pipeline did not curate directions.

1. Acetyl-CoA:acetyl-CoA C-acetyltransferase, EC 2.3.1.16, 2.3.1.9
   CoA + acetoacetyl-CoA(4-) <-> 2 acetyl-CoA(4-)  (intracellular)
   Genes: LBUCD034_2162 or LBUCD034_2285

2. Indole-3-acetamide amidohydrolase, EC 3.5.1.4
   H2O + indole-3-acetamide <-> NH4(+) + indole-3-acetate  (intracellular)
   Genes: LBUCD034_2231

3. (S)-3-Hydroxybutanoyl-CoA:NAD+ oxidoreductase, EC 1.1.1.157, 1.1.1.211, 1.1.1.35
   H(+) + NADH(2-) + acetoacetyl-CoA(4-) <-> (S)-3-hydroxybutanoyl-CoA(4-) + NAD(+)  (intracellular)
   Genes: LBUCD034_0049 or LBUCD034_0161 or LBUCD034_2391